Pathway: Metabolic pathways - Helicobacter acinonychis (part 4 of 4)
KEGG pathway hac01100
Organism: Helicobacter acinonychis (Prokaryotes > Bacteria > Campylobacterota > Helicobacter)
Derived from the reference map by orthology, which does not show that the pathway is active here.

Further reactions:
  Deoxyguanosine <=> Guanine. Deoxyguanosine + Orthophosphate <=> Guanine + 2-Deoxy-D-ribose 1-phosphate (R01969, EC 2.4.2.1). Catalysed by purine-nucleoside phosphorylase: deoD.
  Tetrahydrofolate <=> 10-Formyltetrahydrofolate. 10-Formyltetrahydrofolate + H2O <=> Formate + Tetrahydrofolate (R00944, EC 3.5.1.10). Catalysed by formyltetrahydrofolate deformylase: purU (Hac_1657).
  Folinic acid <=> 5,10-Methenyltetrahydrofolate. ATP + Folinic acid + H+ <=> ADP + Orthophosphate + 5,10-Methenyltetrahydrofolate (R02301, EC 6.3.3.2). Catalysed by 5-formyltetrahydrofolate cyclo-ligase: Hac_0655.
  Tetrahydrofolate <=> 10-Formyltetrahydrofolate. L-Methionyl-tRNA + 10-Formyltetrahydrofolate <=> Tetrahydrofolate + N-Formylmethionyl-tRNA (R03940, EC 2.1.2.9). Catalysed by methionyl-tRNA formyltransferase: fmt (Hac_0573).
  Adenylyl sulfate <=> P1,P4-Bis(5'-adenosyl)tetraphosphate. Adenylyl sulfate + ATP <=> Sulfate + P1,P4-Bis(5'-adenosyl)tetraphosphate (R01618, EC 2.7.7.53). Catalysed by ATP adenylyltransferase: Hac_0678.
  Adenosine <=> Adenine. Adenosine + Orthophosphate <=> Adenine + alpha-D-Ribose 1-phosphate (R01561, EC 2.4.2.1). Catalysed by purine-nucleoside phosphorylase: deoD.
  AMP <=> Adenine. AMP + Diphosphate <=> Adenine + 5-Phospho-alpha-D-ribose 1-diphosphate (R00190, EC 2.4.2.7). Catalysed by adenine phosphoribosyltransferase: apt (Hac_1440).
  P1,P4-Bis(5'-adenosyl)tetraphosphate <=> ADP. ADP + ATP <=> Orthophosphate + P1,P4-Bis(5'-adenosyl)tetraphosphate (R00126, EC 2.7.7.53). Catalysed by ATP adenylyltransferase: Hac_0678.
  3',5'-Cyclic AMP <=> AMP. 3',5'-Cyclic AMP + H2O <=> AMP (R00191, EC 3.1.4.17). Catalysed by 3',5'-cyclic-nucleotide phosphodiesterase: Hac_1146.
  dADP <=> dAMP. ATP + dAMP <=> ADP + dADP (R01547, EC 2.7.4.3). Catalysed by adenylate kinase: adk.
  dAMP <=> Deoxyadenosine. dAMP + H2O <=> Deoxyadenosine + Orthophosphate (R02088, EC 3.1.3.5). Catalysed by 5'/3'-nucleotidase: surE.
  Deoxyadenosine <=> Adenine. Deoxyadenosine + Orthophosphate <=> Adenine + 2-Deoxy-D-ribose 1-phosphate (R02557, EC 2.4.2.1). Catalysed by purine-nucleoside phosphorylase: deoD.
  1-(5'-Phosphoribosyl)-5-amino-4-imidazolecarboxamide <=> 5-Amino-4-imidazolecarboxyamide. 1-(5'-Phosphoribosyl)-5-amino-4-imidazolecarboxamide + Diphosphate <=> 5-Amino-4-imidazolecarboxyamide + 5-Phospho-alpha-D-ribose 1-diphosphate (R04378, EC 2.4.2.7). Catalysed by adenine phosphoribosyltransferase: apt.
  Hypoxanthine <=> Deoxyinosine. Deoxyinosine + Orthophosphate <=> Hypoxanthine + 2-Deoxy-D-ribose 1-phosphate (R02748, EC 2.4.2.1). Catalysed by purine-nucleoside phosphorylase: deoD.
  Dimethylallyl diphosphate <=> tRNA containing 6-isopentenyladenosine. Dimethylallyl diphosphate + tRNA adenine <=> Diphosphate + tRNA containing 6-isopentenyladenosine (R01122, EC 2.5.1.75). Catalysed by tRNA dimethylallyltransferase: miaA (Hac_0022).
  2-Oxobutanoate <=> Propanoyl-CoA. 2 Oxidized ferredoxin + 2-Oxobutanoate + CoA <=> 2 Reduced ferredoxin + Propanoyl-CoA + CO2 + 2 H+ (R01199, EC 1.2.7.1). Catalysed by pyruvate ferredoxin oxidoreductase alpha subunit: porA; pyruvate ferredoxin oxidoreductase beta subunit: porB; pyruvate ferredoxin oxidoreductase delta subunit: porD.
  D-Fructose 1-phosphate <=> Glycerone phosphate. D-Fructose 1-phosphate <=> Glycerone phosphate + D-Glyceraldehyde (R02568, EC 4.1.2.13). Catalysed by fructose-bisphosphate aldolase, class II: fba.
  beta-D-Glucose <=> beta-D-Glucose 6-phosphate. ATP + beta-D-Glucose <=> ADP + beta-D-Glucose 6-phosphate (R01600, EC 2.7.1.2). Catalysed by glucokinase: glk.
  CTP <=> CMP. CTP + H2O <=> CMP + Diphosphate (R00515, EC 3.6.1.-). Catalysed by nucleoside triphosphate pyrophosphatase: maf (Hac_0120).
  CMP <=> Cytidine. CMP + H2O <=> Cytidine + Orthophosphate (R00511, EC 3.1.3.5). Catalysed by 5'/3'-nucleotidase: surE.
  dCTP <=> dUTP. dCTP + H2O <=> dUTP + Ammonia (R02325, EC 3.5.4.13). Catalysed by dCTP deaminase: dcd (Hac_0495).
  dUDP <=> dUMP. ATP + dUMP <=> ADP + dUDP (R02098, EC 2.7.4.9). Catalysed by dTMP kinase: tmk.
  L-Serine <=> Dehydroalanine. L-Serine <=> Dehydroalanine + H2O (R00590, EC 4.3.1.17). Catalysed by L-serine dehydratase: sdaA.
  L-Serine <=> 5,10-Methylenetetrahydromethanopterin. L-Serine + 5,6,7,8-Tetrahydromethanopterin <=> 5,10-Methylenetetrahydromethanopterin + Glycine + H2O (R09099, EC 2.1.2.1). Catalysed by glycine hydroxymethyltransferase: glyA.
  Uroporphyrinogen I <=> Coproporphyrinogen I. Uroporphyrinogen I <=> Coproporphyrinogen I + 4 CO2 (R04972, EC 4.1.1.37). Catalysed by uroporphyrinogen decarboxylase: hemE.
  Hydroxyproline <=> L-1-Pyrroline-3-hydroxy-5-carboxylate. Hydroxyproline + NAD+ <=> L-1-Pyrroline-3-hydroxy-5-carboxylate + NADH + H+ (R03291, EC 1.5.1.2). Catalysed by pyrroline-5-carboxylate reductase: proC.
  Hydroxyproline <=> L-1-Pyrroline-3-hydroxy-5-carboxylate. Hydroxyproline + NADP+ <=> L-1-Pyrroline-3-hydroxy-5-carboxylate + NADPH + H+ (R03293, EC 1.5.1.2). Catalysed by pyrroline-5-carboxylate reductase: proC.
  alpha-D-Ribose 1-phosphate <=> D-Ribose 5-phosphate (R01057, EC 5.4.2.2, 5.4.2.7). Catalysed by phosphopentomutase: deoB (Hac_0399); phosphomannomutase / phosphoglucomutase: algC.
  UMP <=> UTP. UTP + H2O <=> UMP + Diphosphate (R00662, EC 3.6.1.-). Catalysed by nucleoside triphosphate pyrophosphatase: maf.
  UMP <=> Uridine. UMP + H2O <=> Uridine + Orthophosphate (R00963, EC 3.1.3.5). Catalysed by 5'/3'-nucleotidase: surE.
  Thiamin diphosphate <=> Thiamin triphosphate. Thiamin diphosphate + ADP <=> Thiamin triphosphate + AMP (R11319, EC 2.7.4.3). Catalysed by adenylate kinase: adk.
  2-Polyprenyl-6-methoxy-1,4-benzoquinone <=> 2-Polyprenyl-3-methyl-6-methoxy-1,4-benzoquinone. 2-Polyprenyl-6-methoxy-1,4-benzoquinone + S-Adenosyl-L-methionine <=> 2-Polyprenyl-3-methyl-6-methoxy-1,4-benzoquinone + S-Adenosyl-L-homocysteine (R08774). Catalysed by demethylmenaquinone methyltransferase / 2-methoxy-6-polyprenyl-1,4-benzoquinol methylase: ubiE.
  Carboxynorspermidine <=> Norspermidine. Carboxynorspermidine <=> Norspermidine + CO2 (R09082, EC 4.1.1.96). Catalysed by carboxynorspermidine decarboxylase: nspC (Hac_1688).
  meso-2,6-Diaminoheptanedioate <=> UDP-N-acetylmuramoyl-L-alanyl-gamma-D-glutamyl-meso-2,6-diaminopimelate. ATP + UDP-N-acetylmuramoyl-L-alanyl-D-glutamate + meso-2,6-Diaminoheptanedioate <=> ADP + Orthophosphate + UDP-N-acetylmuramoyl-L-alanyl-gamma-D-glutamyl-meso-2,6-diaminopimelate (R02788, EC 6.3.2.13). Catalysed by UDP-N-acetylmuramoyl-L-alanyl-D-glutamate--2,6-diaminopimelate ligase: murE (Hac_1754).
  UDP-N-acetylmuramoyl-L-alanyl-gamma-D-glutamyl-meso-2,6-diaminopimelate <=> UDP-N-acetylmuramoyl-L-alanyl-D-glutamyl-6-carboxy-L-lysyl-D-alanyl-D-alanine. ATP + UDP-N-acetylmuramoyl-L-alanyl-gamma-D-glutamyl-meso-2,6-diaminopimelate + D-Alanyl-D-alanine <=> ADP + Orthophosphate + UDP-N-acetylmuramoyl-L-alanyl-D-glutamyl-6-carboxy-L-lysyl-D-alanyl-D-alanine (R04617, EC 6.3.2.10). Catalysed by UDP-N-acetylmuramoyl-tripeptide--D-alanyl-D-alanine ligase: murF (Hac_0679).
  UDP-N-acetylmuramoyl-L-alanyl-D-glutamyl-6-carboxy-L-lysyl-D-alanyl-D-alanine <=> Undecaprenyl-diphospho-N-acetylmuramoyl-L-alanyl-D-glutamyl-meso-2,6-diaminopimeloyl-D-alanyl-D-alanine. UDP-N-acetylmuramoyl-L-alanyl-D-glutamyl-6-carboxy-L-lysyl-D-alanyl-D-alanine + di-trans,poly-cis-Undecaprenyl phosphate <=> UMP + Undecaprenyl-diphospho-N-acetylmuramoyl-L-alanyl-D-glutamyl-meso-2,6-diaminopimeloyl-D-alanyl-D-alanine (R05630, EC 2.7.8.13). Catalysed by phospho-N-acetylmuramoyl-pentapeptide-transferase: mraY (Hac_0812).
  Undecaprenyl-diphospho-N-acetylmuramoyl-L-alanyl-D-glutamyl-meso-2,6-diaminopimeloyl-D-alanyl-D-alanine <=> Undecaprenyl-diphospho-N-acetylmuramoyl-(N-acetylglucosamine)-L-alanyl-D-glutamyl-meso-2,6-diaminopimeloyl-D-alanyl-D-alanine. Undecaprenyl-diphospho-N-acetylmuramoyl-L-alanyl-D-glutamyl-meso-2,6-diaminopimeloyl-D-alanyl-D-alanine + UDP-N-acetyl-alpha-D-glucosamine <=> Undecaprenyl-diphospho-N-acetylmuramoyl-(N-acetylglucosamine)-L-alanyl-D-glutamyl-meso-2,6-diaminopimeloyl-D-alanyl-D-alanine + UDP (R05032, EC 2.4.1.227). Catalysed by UDP-N-acetylglucosamine--N-acetylmuramyl-(pentapeptide) pyrophosphoryl-undecaprenol N-acetylglucosamine transferase: murG (Hac_1322).
  (Indol-3-yl)acetamide <=> Indole-3-acetate. (Indol-3-yl)acetamide + H2O <=> Indole-3-acetate + Ammonia (R03096, EC 3.5.1.4). Catalysed by amidase: aimE.
  3-Hydroxyanthranilate <=> Cinnavalininate. 2 3-Hydroxyanthranilate + 4 Oxygen <=> Cinnavalininate + 2 Superoxide + 2 Hydrogen peroxide + 2 H+ (R02670, EC 1.11.1.6). Catalysed by catalase: Hac_0704, katA (Hac_1240).
  Nicotinate D-ribonucleotide <=> Nicotinate D-ribonucleoside. Nicotinate D-ribonucleotide + H2O <=> Nicotinate D-ribonucleoside + Orthophosphate (R03346, EC 3.1.3.5). Catalysed by 5'/3'-nucleotidase: surE.
  Nicotinate D-ribonucleoside <=> Nicotinate. Nicotinate D-ribonucleoside + Orthophosphate <=> Nicotinate + alpha-D-Ribose 1-phosphate + H+ (R02295, EC 2.4.2.1). Catalysed by purine-nucleoside phosphorylase: deoD.
  NAD+ <=> NADP+. ATP + NAD+ <=> ADP + NADP+ (R00104, EC 2.7.1.23). Catalysed by NAD+ kinase: ppnK (Hac_1771).
  NAD+ <=> Nicotinamide. NAD+ + Histone N6-acetyl-L-lysine + H2O <=> Nicotinamide + Histone-L-lysine + O-Acetyl-ADP-ribose + H+ (R10633, EC 2.3.1.286). Catalysed by NAD-dependent protein deacetylase/lipoamidase: cobT (Hac_0226).
  NAD+ <=> Nicotinamide. NAD+ + Protein N6-acetyl-L-lysine + H2O <=> Nicotinamide + Protein lysine + O-Acetyl-ADP-ribose + H+ (R10634, EC 2.3.1.286). Catalysed by NAD-dependent protein deacetylase/lipoamidase: cobT.
  dGDP <=> dGMP. ATP + dGMP <=> ADP + dGDP (R02090, EC 2.7.4.8). Catalysed by guanylate kinase: gmk.
  L-Alanine <=> Pyruvate. L-Alanine + NAD+ + H2O <=> Pyruvate + Ammonia + NADH + H+ (R00396, EC 1.4.1.1). Catalysed by alanine dehydrogenase: ald (Hac_1765).
  L-Alanine <=> D-Alanine (R00401, EC 5.1.1.1). Catalysed by alanine racemase: unnamed protein product (Hac_1313).
  4-Guanidinobutanamide <=> 4-Guanidinobutanoate. 4-Guanidinobutanamide + H2O <=> 4-Guanidinobutanoate + Ammonia (R03180, EC 3.5.1.4). Catalysed by amidase: aimE.
  Indole <=> L-Tryptophan. L-Serine + Indole <=> L-Tryptophan + H2O (R00674, EC 4.2.1.20). Catalysed by tryptophan synthase alpha chain: trpA; tryptophan synthase beta chain: trpB.
  O-Phospho-L-serine <=> L-Cysteine. O-Phospho-L-serine + Hydrogen sulfide <=> L-Cysteine + Orthophosphate (R07274, EC 2.5.1.47). Catalysed by cysteine synthase: cysK.
  dTTP <=> dTMP. dTTP + H2O <=> dTMP + Diphosphate (R11323, EC 3.6.1.-). Catalysed by nucleoside triphosphate pyrophosphatase: maf.
  Thymidine <=> dTMP. dTMP + H2O <=> Thymidine + Orthophosphate (R01569, EC 3.1.3.5). Catalysed by 5'/3'-nucleotidase: surE.
  7,8-Diaminononanoate <=> 8-Amino-7-(carboxyamino)nonanoate. 7,8-Diaminononanoate + CO2 <=> 8-Amino-7-(carboxyamino)nonanoate (R12933, EC 6.3.3.3). Catalysed by dethiobiotin synthetase: bioD.
  Biotin <=> Biotinyl-5'-AMP. ATP + Biotin <=> Diphosphate + Biotinyl-5'-AMP (R01074, EC 6.3.4.15). Catalysed by BirA family transcriptional regulator, biotin operon repressor / biotin---[acetyl-CoA-carboxylase] ligase: birA (Hac_0574).
  Biotinyl-5'-AMP <=> Holo-[carboxylase]. Biotinyl-5'-AMP + Apo-[carboxylase] <=> AMP + Holo-[carboxylase] (R05145, EC 6.3.4.15). Catalysed by BirA family transcriptional regulator, biotin operon repressor / biotin---[acetyl-CoA-carboxylase] ligase: birA.
  Urea <=> HCO3-. Urea + 2 H2O <=> HCO3- + 2 Ammonia (R13420, EC 3.5.1.5). Catalysed by urease subunit alpha: ureC (Hac_0447), ureC (Hac_1533); urease subunit gamma/beta: ureAB (Hac_0448), ureA (Hac_1532).
  HCO3- <=> CO2. HCO3- + H+ <=> CO2 + H2O (R10092, EC 4.2.1.1). Catalysed by carbonic anhydrase: cynT (Hac_0257); carbonic anhydrase: cah (Hac_0392).
  Reduced FMN <=> Prenylated FMNH2. Dimethylallyl phosphate + Reduced FMN <=> Prenylated FMNH2 + Orthophosphate (R11225, EC 2.5.1.129). Catalysed by flavin prenyltransferase: ubiD.
  Propanoate <=> Propanoyl-CoA. ATP + Propanoate + CoA <=> AMP + Diphosphate + Propanoyl-CoA (R00925, EC 6.2.1.1). Catalysed by acetyl-CoA synthetase: acoE.
  Propanoate <=> Propanoyl phosphate. ATP + Propanoate <=> ADP + Propanoyl phosphate (R01353, EC 2.7.2.1). Catalysed by acetate kinase: ackA.
  Agmatine <=> N-Carbamoylputrescine. Agmatine + H2O <=> N-Carbamoylputrescine + Ammonia (R01416, EC 3.5.3.12). Catalysed by agmatine deiminase: Hac_0084.
  N-Carbamoylputrescine <=> Putrescine. N-Carbamoylputrescine + H2O <=> Putrescine + CO2 + Ammonia (R01152, EC 3.5.1.53). Catalysed by N-carbamoylputrescine amidase: Hac_0661.
  Carboxyspermidine <=> Spermidine. Carboxyspermidine <=> Spermidine + CO2 (R09081, EC 4.1.1.96). Catalysed by carboxynorspermidine decarboxylase: nspC.
  Agmatine <=> N1-[(S)-3-amino-3-carboxypropyl]agmatine. N1-[(S)-3-amino-3-carboxypropyl]agmatine + NADP+ + H2O <=> Agmatine + L-Aspartate 4-semialdehyde + NADPH + H+ (R13291, EC 1.5.1.55). Catalysed by carboxyaminopropylagmatine dehydrogenase: lys1 (Hac_0077).
  N1-[(S)-3-amino-3-carboxypropyl]agmatine <=> N1-(3-Aminopropyl)agmatine. N1-[(S)-3-amino-3-carboxypropyl]agmatine <=> N1-(3-Aminopropyl)agmatine + CO2 (R13284, EC 4.1.1.127). Catalysed by carboxyaminopropylagmatine decarboxylase: nspC.
  L-Glutamate 5-semialdehyde <=> L-Glutamate. L-Glutamate 5-semialdehyde + NAD+ + H2O <=> L-Glutamate + NADH + H+ (R00245, EC 1.2.1.88). Catalysed by RHH-type transcriptional regulator, proline utilization regulon repressor / proline dehydrogenase / delta 1-pyrroline-5-carboxylate dehydrogenase: putA.
  sn-Glycerol 3-phosphate <=> Glycerone phosphate. sn-Glycerol 3-phosphate + NAD+ <=> Glycerone phosphate + NADH + H+ (R00842, EC 1.1.1.94). Catalysed by glycerol-3-phosphate dehydrogenase (NAD(P)+): gpsA (Hac_1037).
  sn-Glycerol 3-phosphate <=> Glycerone phosphate. sn-Glycerol 3-phosphate + NADP+ <=> Glycerone phosphate + NADPH + H+ (R00844, EC 1.1.1.94). Catalysed by glycerol-3-phosphate dehydrogenase (NAD(P)+): gpsA.
  sn-Glycerol 3-phosphate <=> 1-Acyl-sn-glycerol 3-phosphate. Acyl phosphate + sn-Glycerol 3-phosphate <=> 1-Acyl-sn-glycerol 3-phosphate + Orthophosphate (R12241, EC 2.3.1.275). Catalysed by acyl phosphate:glycerol-3-phosphate acyltransferase: Hac_0075.
  1-Organyl-2-lyso-sn-glycero-3-phosphocholine <=> 1-Radyl-2-acyl-sn-glycero-3-phosphocholine. 1-Radyl-2-acyl-sn-glycero-3-phosphocholine + H2O <=> 1-Organyl-2-lyso-sn-glycero-3-phosphocholine + Carboxylate (R07387, EC 3.1.1.4). Catalysed by phospholipase A1/A2: pldA.
  1,2-Diacyl-sn-glycerol <=> Phosphatidate. ATP + 1,2-Diacyl-sn-glycerol <=> ADP + Phosphatidate (R02240, EC 2.7.1.107). Catalysed by diacylglycerol kinase (ATP): dgkA (Hac_0960).
  CDP-diacylglycerol <=> Phosphatidylglycerophosphate. CDP-diacylglycerol + sn-Glycerol 3-phosphate <=> CMP + Phosphatidylglycerophosphate (R01801, EC 2.7.8.5). Catalysed by CDP-diacylglycerol---glycerol-3-phosphate 3-phosphatidyltransferase: pgsA (Hac_1120).
  Phosphatidylglycerophosphate <=> Phosphatidylglycerol. Phosphatidylglycerophosphate + H2O <=> Phosphatidylglycerol + Orthophosphate (R02029, EC 3.1.3.27). Catalysed by phosphatidylglycerophosphatase A: pgpA (Hac_0682).
  D-Glucose 6-phosphate <=> D-Glucose. ATP + D-Glucose <=> ADP + D-Glucose 6-phosphate (R00299, EC 2.7.1.2). Catalysed by glucokinase: glk.
  D-Glucose 6-phosphate <=> D-Fructose 6-phosphate (R00771, EC 5.3.1.9). Catalysed by glucose-6-phosphate isomerase: pgi.
  Glutathione <=> Cys-Gly. Glutathione + H2O <=> Cys-Gly + L-Glutamate (R00494, EC 3.4.19.13). Catalysed by gamma-glutamyltranspeptidase / glutathione hydrolase: ggt (Hac_0598).
  Cys-Gly <=> Glycine + L-Cysteine. Cys-Gly + H2O <=> L-Cysteine + Glycine (R00899, EC 3.4.11.1). Catalysed by leucyl aminopeptidase: pepA (Hac_1442).
  Glutathione <=> (5-L-Glutamyl)-L-amino acid. Glutathione + L-Amino acid <=> Cys-Gly + (5-L-Glutamyl)-L-amino acid (R01262, EC 2.3.2.2). Catalysed by gamma-glutamyltranspeptidase / glutathione hydrolase: ggt.
  R-S-Glutathione <=> R-S-Cysteinylglycine. R-S-Glutathione + H2O <=> R-S-Cysteinylglycine + L-Glutamate (R03916, EC 2.3.2.2). Catalysed by gamma-glutamyltranspeptidase / glutathione hydrolase: ggt.
  R-S-Cysteinylglycine <=> S-Substituted L-cysteine. R-S-Cysteinylglycine + H2O <=> S-Substituted L-cysteine + Glycine (R04951, EC 3.4.11.1). Catalysed by leucyl aminopeptidase: pepA.
  L-Fuculose 1-phosphate <=> Glycerone phosphate. L-Fuculose 1-phosphate <=> Glycerone phosphate + (S)-Lactaldehyde (R02262, EC 4.1.2.17). Catalysed by L-fuculose-phosphate aldolase: Hac_1471.
  Nitroalkane <=> Nitrite. Ethylnitronate + Oxygen + Reduced FMN <=> Acetaldehyde + Nitrite + FMN + H2O (R00025, EC 1.13.12.16). Catalysed by nitronate monooxygenase: Hac_0640.
  4-Hydroxy-2-oxoglutarate <=> Glyoxylate. 4-Hydroxy-2-oxoglutarate <=> Pyruvate + Glyoxylate (R00470, EC 4.1.3.42). Catalysed by 2-dehydro-3-deoxyphosphogluconate aldolase / (4S)-4-hydroxy-2-oxoglutarate aldolase: eda.
  L-Asparagine <=> L-Aspartate. L-Asparagine + H2O <=> L-Aspartate + Ammonia (R00485, EC 3.5.1.1). Catalysed by L-asparaginase: ansB (Hac_0948).
  Formamide <=> Ammonia. Formamide + H2O <=> Formate + Ammonia (R00524, EC 3.5.1.49). Catalysed by formamidase: aimE (Hac_1079).
  ITP <=> IDP. ATP + IDP <=> ADP + ITP (R00722, EC 2.7.4.6). Catalysed by nucleoside-diphosphate kinase: ndk.
  Ethanol <=> Acetaldehyde. Ethanol + NADP+ <=> Acetaldehyde + NADPH + H+ (R00746, EC 1.1.1.2). Catalysed by alcohol dehydrogenase (NADP+): adhA (Hac_0437).
  2-Oxosuccinamate <=> Oxaloacetate. 2-Oxosuccinamate + H2O <=> Oxaloacetate + Ammonia (R00348, EC 3.5.1.3). Catalysed by omega-amidase: Hac_1019.
  Acyl-[acyl-carrier protein] <=> trans-2,3-Dehydroacyl-[acyl-carrier protein]. Acyl-[acyl-carrier protein] + NADP+ <=> trans-2,3-Dehydroacyl-[acyl-carrier protein] + NADPH + H+ (R01404, EC 1.3.1.10). Catalysed by enoyl-[acyl-carrier protein] reductase I: fabI.
  Deoxycytidine <=> dCMP. dCMP + H2O <=> Deoxycytidine + Orthophosphate (R01664, EC 3.1.3.5). Catalysed by 5'/3'-nucleotidase: surE.
  (R)-S-Lactoylglutathione <=> (R)-Lactate. (R)-S-Lactoylglutathione + H2O <=> Glutathione + (R)-Lactate (R01736, EC 3.1.2.6). Catalysed by hydroxyacylglutathione hydrolase: Hac_0716.
  Arachidonate <=> Phosphatidylcholine. Phosphatidylcholine + H2O <=> 1-Acyl-sn-glycero-3-phosphocholine + Arachidonate (R01317, EC 3.1.1.4). Catalysed by phospholipase A1/A2: pldA.
  Nicotinamide-beta-riboside <=> Nicotinamide. Nicotinamide-beta-riboside + Orthophosphate <=> Nicotinamide + alpha-D-Ribose 1-phosphate (R02294, EC 2.4.2.1). Catalysed by purine-nucleoside phosphorylase: deoD.
  Nicotinamide-beta-riboside <=> Nicotinamide D-ribonucleotide. Nicotinamide D-ribonucleotide + H2O <=> Nicotinamide-beta-riboside + Orthophosphate (R02323, EC 3.1.3.5). Catalysed by 5'/3'-nucleotidase: surE.
  Nicotinamide D-ribonucleotide <=> NAD+. ATP + Nicotinamide D-ribonucleotide <=> Diphosphate + NAD+ (R00137, EC 2.7.7.18). Catalysed by nicotinate-nucleotide adenylyltransferase: nadD.
  Nicotinamide D-ribonucleotide <=> Nicotinate D-ribonucleotide. Nicotinamide D-ribonucleotide + H2O <=> Nicotinate D-ribonucleotide + Ammonia (R02322, EC 3.5.1.42). Catalysed by nicotinamide-nucleotide amidase: Hac_1028.
  Deoxyuridine <=> dUMP. dUMP + H2O <=> Deoxyuridine + Orthophosphate (R02102, EC 3.1.3.5). Catalysed by 5'/3'-nucleotidase: surE.
  Deoxyuridine <=> Uracil. Deoxyuridine + Orthophosphate <=> Uracil + 2-Deoxy-D-ribose 1-phosphate (R02484, EC 2.4.2.1). Catalysed by purine-nucleoside phosphorylase: deoD.
  beta-D-Fructose 6-phosphate <=> alpha-D-Glucose 6-phosphate. alpha-D-Glucose 6-phosphate <=> beta-D-Fructose 6-phosphate (R02740, EC 5.3.1.9). Catalysed by glucose-6-phosphate isomerase: pgi.
  2-Deoxy-D-ribose 1-phosphate <=> 2-Deoxy-D-ribose 5-phosphate (R02749, EC 5.4.2.7). Catalysed by phosphopentomutase: deoB.
  3-Oxoacyl-[acyl-carrier protein] <=> (3R)-3-Hydroxyacyl-[acyl-carrier protein]. (3R)-3-Hydroxyacyl-[acyl-carrier protein] + NADP+ <=> 3-Oxoacyl-[acyl-carrier protein] + NADPH + H+ (R02767, EC 1.1.1.100). Catalysed by 3-oxoacyl-[acyl-carrier protein] reductase: fabG.
  (3R)-3-Hydroxyacyl-[acyl-carrier protein] <=> trans-2,3-Dehydroacyl-[acyl-carrier protein]. (3R)-3-Hydroxyacyl-[acyl-carrier protein] <=> trans-2,3-Dehydroacyl-[acyl-carrier protein] + H2O (R10208, EC 4.2.1.59). Catalysed by 3-hydroxyacyl-[acyl-carrier-protein] dehydratase: fabZ.
  UDP-N-acetylmuramoyl-L-alanine <=> UDP-N-acetylmuramoyl-L-alanyl-D-glutamate. ATP + UDP-N-acetylmuramoyl-L-alanine + D-Glutamate <=> ADP + Orthophosphate + UDP-N-acetylmuramoyl-L-alanyl-D-glutamate (R02783, EC 6.3.2.9). Catalysed by UDP-N-acetylmuramoylalanine--D-glutamate ligase: murD (Hac_0813).
  UDP-N-acetylmuramoyl-L-alanyl-gamma-D-glutamyl-L-lysine <=> UDPMurNAc(oyl-L-Ala-D-gamma-Glu-L-Lys-D-Ala-D-Ala). ATP + UDP-N-acetylmuramoyl-L-alanyl-gamma-D-glutamyl-L-lysine + D-Alanyl-D-alanine <=> ADP + Orthophosphate + UDPMurNAc(oyl-L-Ala-D-gamma-Glu-L-Lys-D-Ala-D-Ala) (R04573, EC 6.3.2.10). Catalysed by UDP-N-acetylmuramoyl-tripeptide--D-alanyl-D-alanine ligase: murF.
  UDPMurNAc(oyl-L-Ala-D-gamma-Glu-L-Lys-D-Ala-D-Ala) <=> MurAc(oyl-L-Ala-D-gamma-Glu-L-Lys-D-Ala-D-Ala)-diphospho-undecaprenol. UDPMurNAc(oyl-L-Ala-D-gamma-Glu-L-Lys-D-Ala-D-Ala) + di-trans,poly-cis-Undecaprenyl phosphate <=> UMP + MurAc(oyl-L-Ala-D-gamma-Glu-L-Lys-D-Ala-D-Ala)-diphospho-undecaprenol (R05629, EC 2.7.8.13). Catalysed by phospho-N-acetylmuramoyl-pentapeptide-transferase: mraY.
  MurAc(oyl-L-Ala-D-gamma-Glu-L-Lys-D-Ala-D-Ala)-diphospho-undecaprenol <=> Undecaprenyl-diphospho-N-acetylmuramoyl-(N-acetylglucosamine)-L-alanyl-gamma-D-glutamyl-L-lysyl-D-alanyl-D-alanine. MurAc(oyl-L-Ala-D-gamma-Glu-L-Lys-D-Ala-D-Ala)-diphospho-undecaprenol + UDP-N-acetyl-alpha-D-glucosamine <=> Undecaprenyl-diphospho-N-acetylmuramoyl-(N-acetylglucosamine)-L-alanyl-gamma-D-glutamyl-L-lysyl-D-alanyl-D-alanine + UDP (R05662, EC 2.4.1.227). Catalysed by UDP-N-acetylglucosamine--N-acetylmuramyl-(pentapeptide) pyrophosphoryl-undecaprenol N-acetylglucosamine transferase: murG.
  Pantetheine <=> Pantetheine 4'-phosphate. ATP + Pantetheine <=> ADP + Pantetheine 4'-phosphate (R02971, EC 2.7.1.33). Catalysed by type III pantothenate kinase: Hac_1225.
  UDP-N-acetylmuramoyl-L-alanine <=> UDP-N-acetylmuramate. ATP + UDP-N-acetylmuramate + L-Alanine <=> ADP + Orthophosphate + UDP-N-acetylmuramoyl-L-alanine (R03193, EC 6.3.2.8). Catalysed by UDP-N-acetylmuramate--alanine ligase: murC (Hac_0737).
  2',3'-Cyclic AMP <=> 3'-AMP. 2',3'-Cyclic AMP + H2O <=> 3'-AMP (R03537, EC 3.1.4.16). Catalysed by 2',3'-cyclic-nucleotide 2'-phosphodiesterase / 3'-nucleotidase: cpdB (Hac_0790).
  3'-AMP <=> Adenosine. 3'-AMP + H2O <=> Adenosine + Orthophosphate (R01562, EC 3.1.3.6). Catalysed by 2',3'-cyclic-nucleotide 2'-phosphodiesterase / 3'-nucleotidase: cpdB; 5'/3'-nucleotidase: surE.
  2',3'-Cyclic UMP <=> 3'-UMP. 2',3'-Cyclic UMP + H2O <=> 3'-UMP (R03538, EC 3.1.4.16). Catalysed by 2',3'-cyclic-nucleotide 2'-phosphodiesterase / 3'-nucleotidase: cpdB.
  3'-UMP <=> Uridine. 3'-UMP + H2O <=> Uridine + Orthophosphate (R01877, EC 3.1.3.6). Catalysed by 2',3'-cyclic-nucleotide 2'-phosphodiesterase / 3'-nucleotidase: cpdB; 5'/3'-nucleotidase: surE.
  Carbamate <=> Carbamoyl phosphate. ATP + Carbamate <=> ADP + Carbamoyl phosphate (R01395, EC 6.3.5.5). Catalysed by carbamoyl-phosphate synthase large subunit: carB; carbamoyl-phosphate synthase small subunit: pyrA.
  D-Allose 6-phosphate <=> D-Allulose 6-phosphate (R09030, EC 5.3.1.6). Catalysed by ribose 5-phosphate isomerase B: rpiB.
  Selenophosphoric acid <=> L-Selenocysteinyl-tRNA(Sec). L-Seryl-tRNA(Sec) + Selenophosphoric acid <=> L-Selenocysteinyl-tRNA(Sec) + Orthophosphate (R08219, EC 2.9.1.1). Catalysed by L-seryl-tRNA(Ser) seleniumtransferase: selA (Hac_0070).
  Linoleate <=> Phosphatidylcholine. Phosphatidylcholine + H2O <=> 1-Acyl-sn-glycero-3-phosphocholine + Linoleate (R07064, EC 3.1.1.4). Catalysed by phospholipase A1/A2: pldA.
  Glutaminyl-tRNA <=> L-Glutamyl-tRNA(Gln). Glutaminyl-tRNA + L-Glutamate + Orthophosphate + ADP <=> L-Glutamyl-tRNA(Gln) + L-Glutamine + ATP + H2O (R03905, EC 6.3.5.7). Catalysed by aspartyl-tRNA(Asn)/glutamyl-tRNA(Gln) amidotransferase subunit A: gatA (Hac_1198); aspartyl-tRNA(Asn)/glutamyl-tRNA(Gln) amidotransferase subunit B: gatB (Hac_0843); aspartyl-tRNA(Asn)/glutamyl-tRNA(Gln) amidotransferase subunit C: gatC (Hac_1060).
  L-Glutamyl-tRNA(Gln) <=> L-Glutamate. ATP + L-Glutamate + tRNA(Gln) <=> AMP + Diphosphate + L-Glutamyl-tRNA(Gln) (R03651, EC 6.1.1.24). Catalysed by nondiscriminating glutamyl-tRNA synthetase: gltX.
  2',3'-Cyclic CMP <=> 3'-CMP. 2',3'-Cyclic CMP + H2O <=> 3'-CMP (R03929, EC 3.1.4.16). Catalysed by 2',3'-cyclic-nucleotide 2'-phosphodiesterase / 3'-nucleotidase: cpdB.
  3'-CMP <=> Cytidine. 3'-CMP + H2O <=> Cytidine + Orthophosphate (R02370, EC 3.1.3.6). Catalysed by 2',3'-cyclic-nucleotide 2'-phosphodiesterase / 3'-nucleotidase: cpdB; 5'/3'-nucleotidase: surE.
  L-Selenocystathionine <=> Selenohomocysteine. L-Selenocystathionine + H2O <=> Selenohomocysteine + Ammonia + Pyruvate (R04941, EC 4.4.1.13). Catalysed by cysteine-S-conjugate beta-lyase: metB.
  L-Selenomethionine <=> Selenomethionyl-tRNA(Met). ATP + L-Selenomethionine + tRNA(Met) <=> AMP + Diphosphate + Selenomethionyl-tRNA(Met) (R04773, EC 6.1.1.10). Catalysed by methionyl-tRNA synthetase: metS (Hac_0605).
  2',3'-Cyclic GMP <=> Guanosine 3'-phosphate. 2',3'-Cyclic GMP + H2O <=> Guanosine 3'-phosphate (R05135, EC 3.1.4.16). Catalysed by 2',3'-cyclic-nucleotide 2'-phosphodiesterase / 3'-nucleotidase: cpdB.
  Guanosine 3'-phosphate <=> Guanosine. Guanosine 3'-phosphate + H2O <=> Guanosine + Orthophosphate (R02148, EC 3.1.3.6). Catalysed by 2',3'-cyclic-nucleotide 2'-phosphodiesterase / 3'-nucleotidase: cpdB; 5'/3'-nucleotidase: surE.
  1-(1-Alkenyl)-sn-glycero-3-phosphoethanolamine <=> O-1-Alk-1-enyl-2-acyl-sn-glycero-3-phosphoethanolamine. O-1-Alk-1-enyl-2-acyl-sn-glycero-3-phosphoethanolamine + H2O <=> 1-(1-Alkenyl)-sn-glycero-3-phosphoethanolamine + Carboxylate (R07379, EC 3.1.1.4). Catalysed by phospholipase A1/A2: pldA.
  (S)-2-Aminobutanoate <=> 2-Oxobutanoate. (S)-2-Aminobutanoate + 2-Oxoglutarate <=> 2-Oxobutanoate + L-Glutamate (R10991, EC 2.6.1.42). Catalysed by branched-chain amino acid aminotransferase: ilvE.
  H. pylori KDO2-lipid IVA <=> Stearoyl-KDO2-lipid IVA. Octadecanoyl-[acyl-carrier protein] + H. pylori KDO2-lipid IVA <=> Stearoyl-KDO2-lipid IVA + Acyl-carrier protein (R12193, EC 2.3.1.-). Catalysed by Kdo2-lipid IVA lauroyltransferase/acyltransferase: Hac_0538.
  Stearoyl-KDO2-lipid IVA <=> H. pylori KDO2-lipid A. Tetradecanoyl-[acp] + Stearoyl-KDO2-lipid IVA <=> H. pylori KDO2-lipid A + Acyl-carrier protein (R12194, EC 2.3.1.-). Catalysed by Kdo2-lipid IVA 3' secondary acyltransferase: Hac_0528.
  Acyl-[acyl-carrier protein] <=> Acyl phosphate. Acyl-[acyl-carrier protein] + Orthophosphate <=> Acyl phosphate + Acyl-carrier protein (R12240, EC 2.3.1.274). Catalysed by phosphate acyltransferase: plsX (Hac_0386).
  Acyl-[acyl-carrier protein] + Malonyl-[acyl-carrier protein] <=> 3-Oxoacyl-[acyl-carrier protein] + CO2 + Acyl-carrier protein (R02768, EC 2.3.1.179). Catalysed by 3-oxoacyl-[acyl-carrier-protein] synthase II: fabF.

Other genes on the map:
  fixN (Hac_0325): cytochrome c oxidase subunit I [K00404; EC 7.1.1.9]
  fixO (Hac_0326): cb-type cytochrome c oxidase subunit II [K00405]
  fixP (Hac_0328): cb-type cytochrome c oxidase subunit III [K00406]
  fixQ (Hac_0327): cb-type cytochrome c oxidase subunit IV [K00407]
  fbcF (Hac_0300): cytochrome b6-F complex iron-sulfur subunit [K00411; EC 7.1.1.8]
  fbcB (Hac_0301): ubiquinol cytochrome c oxidoreductase,cytochrome b subunit [K00412]
  fbcC (Hac_0302): ubiquinol-cytochrome c reductase cytochrome c1 subunit [K00413]
  atpB (Hac_1196): F0 ATP synthase, A chain [K02108]
  atpF' (Hac_0577): ATP synthase F0, subunit b' [K02109]
  atpF (Hac_0578): ATP synthase F0, subunit b [K02109]
  atpE (Hac_1590): ATP synthase subunit c [K02110]
  atpA (Hac_0580): ATP synthase F1 alpha subunit [K02111; EC 7.1.2.2, 7.2.2.1]
  atpD (Hac_0582): ATP synthase F1 sector beta subunit [K02112; EC 7.1.2.2, 7.2.2.1]
  atpH (Hac_0579): ATP synthase F1, subunit delta [K02113]
  atpC (Hac_0583): ATP synthase epsilon chain [K02114]
  atpG (Hac_0581): ATP synthase gamma chain [K02115]
  rfaC (Hac_0537): lipopolysaccharide heptosyltransferase-1 [K02841; EC 2.4.99.23]
  rfaF (Hac_1567): ADP-heptose--LPS heptosyltransferase II [K02843; EC 2.4.99.24]
  Hac_1143: conserved hypothetical protein [K02847; EC 2.4.99.26]
  rfaJ (Hac_0021): lipopolysaccharide biosynthesis protein [K03279; EC 2.4.1.58]
  rfaJ (Hac_0342): lipopolysaccharide 1,2-glucosyltransferase [K03279; EC 2.4.1.58]
  ftsI (Hac_1663): Cell division protein FtsI/penicillin-binding protein [K03587; EC 3.4.16.4]
  pbp (Hac_1411): penicillin-binding protein [K05366; EC 2.4.99.28, 3.4.16.4]
  pbp2 (Hac_1672): penicillin-binding protein [K05515; EC 3.4.16.4]
  Hac_1648: Cytochrome c-553 [K08738]

Modules complete in this genome:
  Cysteine biosynthesis, serine => cysteine (M00021)
  Shikimate pathway, phosphoenolpyruvate + erythrose-4P => chorismate (M00022)
  Tryptophan biosynthesis, chorismate => tryptophan (M00023)
  Adenine ribonucleotide biosynthesis, IMP => ADP,ATP (M00049)
  Guanine ribonucleotide biosynthesis, IMP => GDP,GTP (M00050)
  Pyrimidine ribonucleotide biosynthesis, UMP => UDP/UTP,CDP/CTP (M00052)
  Cytochrome c oxidase, cbb3-type (M00156)
  Deoxyribonucleotide biosynthesis, ADP/GDP/CDP/UDP => dATP/dGTP/dCTP/dUTP (M00053)
  CMP-KDO biosynthesis, ribulose-5P => CMP-KDO (M00063)
  ADP-LDmanHep biosynthesis, sedoheptulose-7P => ADP-LDmanHep (M00064)
  NADH:quinone oxidoreductase, prokaryotes (M00144)
  Citrate cycle, first carbon oxidation, oxaloacetate => 2-oxoglutarate (M00010)
  PRPP biosynthesis, ribose-5P => PRPP (M00005)
  Pentose phosphate pathway, non-oxidative phase, fructose-6P => ribose-5P (M00007)
  Entner-Doudoroff pathway, glucose-6P => glyceraldehyde-3P + pyruvate (M00008)
  Threonine biosynthesis, aspartate => homoserine => threonine (M00018)
  Coenzyme A biosynthesis, pantothenate => CoA (M00120)
  Heme biosynthesis, plants and bacteria, glutamate => heme (M00121)
  Biotin biosynthesis, pimeloyl-ACP/CoA => biotin (M00123)
  Cytochrome bc1 complex respiratory unit (M00151)
  UDP-Glc biosynthesis, Glc => UDP-Glc (M00549)
  F-type ATPase, prokaryotes and chloroplasts (M00157)
  Phosphate acetyltransferase-acetate kinase pathway, acetyl-CoA => acetate (M00579)
  Fatty acid biosynthesis, initiation (M00082)
  Fatty acid biosynthesis, elongation (M00083)
  Phosphatidylethanolamine (PE) biosynthesis, PA => PS => PE (M00093)
  KDO2-lipid A biosynthesis, Raetz pathway, non-LpxL-LpxM type (M00866)
  Menaquinone biosynthesis, modified futalosine pathway (M00931)
  Pyrimidine deoxyribonucleotide biosynthesis, UDP => dTTP (M00938)
  Proline degradation, proline => glutamate (M00970)
  UDP-GlcNAc biosynthesis, prokaryotes, Fru-6P => UDP-GlcNAc (M00909)
  UDP-MurNAc biosynthesis, Fru-6P => UDP-MurNAc (M00995)
  GDP-L-Fuc biosynthesis, GDP-Man => GDP-L-Fuc (M01016)
  PreQ1 biosynthesis, GTP => 7-Aminomethyl-7-deazaguanine (M00988)
  CMP-Pse5Ac7Ac biosynthesis, UDP-GlcNAc => CMP-Pse5Ac7Ac (M01007)
